One subsystem of KBase model GCF_000968535.2, a genome-scale metabolic model of Methylotuvimicrobium alcaliphilum 20Z: 5 reactions and 3 genes.
The model file names no subsystems; reactions are grouped by the subsystem or pathway that their identifiers have in BiGG, VMH, KEGG or MetaCyc, so a group may be only a fragment of its pathway.

1. ATP:propanoate adenylyltransferase, EC 6.2.1.1, 6.2.1.17
   PPi + Propionyladenylate => ATP + Propionate  (cytosol)
   Genes: MEALZ_RS13930
   KEGG R01354

2. Propanoate:CoA ligase (ADP-forming), EC 6.2.1.13
   ATP + CoA + Propionate <=> ADP + Phosphate + Propionyl-CoA  (cytosol)
   Genes: MEALZ_RS13930
   KEGG R00920

3. propanoyl-CoA:phosphate propanoyltransferase, EC 2.3.1.-, 2.3.1.222, 2.3.1.8
   Phosphate + Propionyl-CoA <=> CoA + Propionyl phosphate  (cytosol)
   Genes: MEALZ_RS11490
   KEGG R00921

4. ATP:propanoate phosphotransferase, EC 2.7.2.1, 2.7.2.15
   ATP + Propionate <=> ADP + Propionyl phosphate  (cytosol)
   Genes: MEALZ_RS13880
   KEGG R01353

5. Propionyladenylate:CoA propionyltransferase, EC 6.2.1.1, 6.2.1.17
   CoA + Propionyladenylate => AMP + H+ + Propionyl-CoA  (cytosol)
   Genes: MEALZ_RS13930
   KEGG R00926

Genes: MEALZ_RS11490, MEALZ_RS13930, MEALZ_RS13880

Subsystem: Propanoate metabolism